AGORA2 Enterococcus faecalis B4259: Peptide metabolism
Organism: Enterococcus faecalis B4259
18 reactions and 2 genes.

reaction | equation | compartment | EC | gene rule | PMID
Hydrolysis of L-alanyl-L-aspartate | L-alanyl-L-aspartate + H2O <=> L-alanine + L-aspartate | cytosol | 3.4.11.23 | SQC_RS13970 or SQC_RS08005 | -
Hydrolysis of L-alanyl-L-glutamine | L-alanyl-L-glutamine + H2O <=> L-alanine + L-glutamine | cytosol | 3.4.11.23 | SQC_RS13970 or SQC_RS08005 | -
Hydrolysis of L-alanyl-L-glutamate | L-alanyl-L-glutamate + H2O <=> L-alanine + L-glutamate | cytosol | 3.4.11.23 | SQC_RS13970 or SQC_RS08005 | -
Hydrolysis of L-alanylglycine | L-alanylglycine + H2O <=> L-alanine + Glycine | cytosol | 3.4.11.23 | SQC_RS13970 or SQC_RS08005 | -
Hydrolysis of L-alanyl-L-histidine | L-alanyl-L-histidine + H2O <=> L-alanine + L-histidine | cytosol | 3.4.11.23 | SQC_RS13970 or SQC_RS08005 | -
Hydrolysis of L-alanyl-L-leucine | L-alanyl-L-leucine + H2O <=> L-alanine + L-leucine | cytosol | 3.4.11.23 | SQC_RS13970 or SQC_RS08005 | -
Hydrolysis of L-alanyl-L-threonine | L-alanyl-L-threonine + H2O <=> L-alanine + L-threonine | cytosol | 3.4.11.23 | SQC_RS13970 or SQC_RS08005 | -
Hydrolysis of L-methionyl-L-alanine | H2O + L-methionyl-L-alanine <=> L-alanine + L-methionine | cytosol | 3.4.11.23 | SQC_RS13970 or SQC_RS08005 | -
Hydrolysis of Glycyl-L-methionine | Glycyl-L-methionine + H2O <=> Glycine + L-methionine | cytosol | 3.4.11.23 | SQC_RS13970 or SQC_RS08005 | -
Hydrolysis of Glycyl-L-asparagine | Glycyl-L-asparagine + H2O <=> L-asparagine + Glycine | cytosol | 3.4.11.23 | SQC_RS13970 or SQC_RS08005 | -
Hydrolysis of Glycyl-L-aspartate | Glycyl-L-aspartate + H2O <=> L-aspartate + Glycine | cytosol | 3.4.11.23 | SQC_RS13970 or SQC_RS08005 | -
Hydrolysis of Glycyl-L-glutamine | Glycyl-L-glutamine + H2O <=> L-glutamine + Glycine | cytosol | 3.4.11.23 | SQC_RS13970 or SQC_RS08005 | -
Hydrolysis of Glycyl-L-glutamate | Glycyl-L-glutamate + H2O <=> L-glutamate + Glycine | cytosol | 3.4.11.23 | SQC_RS13970 or SQC_RS08005 | -
Hydrolysis of Glycylleucine | Glycylleucine + H2O <=> Glycine + L-leucine | cytosol | 3.4.11.2 | SQC_RS13970 or SQC_RS08005 | -
Hydrolysis of Glycylphenylalanine | Glycylphenylalanine + H2O <=> Glycine + L-phenylalanine | cytosol | 3.4.11.2 | SQC_RS13970 or SQC_RS08005 | -
Hydrolysis of Prolylglycine | Glycylproline + H2O <=> Glycine + L-proline | cytosol | 3.4.13.18 | SQC_RS13970 or SQC_RS08005 | -
Hydrolysis of Glycyl-L-tyrosine | Glycyl-L-tyrosine + H2O <=> Glycine + L-tyrosine | cytosol | 3.4.11.23 | SQC_RS13970 or SQC_RS08005 | -
Gly-Cys aminopeptidase | Gly-Cys + H2O => L-cysteine + Glycine | cytosol | - | SQC_RS13970 or SQC_RS08005 | -

Genes: SQC_RS13970, SQC_RS08005